Peptidoglycan biosynthesis in Staphylococcus aureus subsp. aureus MSHR1132
Subsystem of Path2Models BMID000000141448, a genome-scale metabolic model of Staphylococcus aureus subsp. aureus MSHR1132. It holds 17 reactions and 14 genes.
The model assigns no subsystems; reactions are grouped by the KEGG pathway of their KEGG reaction, so a group may be only a fragment of its pathway. Arrows are two-way because the pipeline did not curate directions.

- H(+) + UDP-N-acetylmuramoyl-L-alanyl-D-glutamyl-6-carboxy-L-lysyl-D-alanyl-D-alanine + ADP + phosphate ⇌ UDP-N-acetylmuramoyl-L-alanyl-D-gamma-glutamyl-meso-2,6-diaminoheptanedioate(4-) + ATP + D-alanyl-D-alanine in the intracellular. UDP-N-acetylmuramoyl-L-alanyl-D-glutamyl-meso-2,6-diaminoheptanedioate:D-alanyl-D-alanine ligase(ADP-forming) (EC 6.3.2.10, 6.3.2.15), encoded by SAMSHR1132_RS10155. KEGG R04617.
- H(+) + D-alanyl-D-alanine + ADP + phosphate ⇌ 2 D-alanine zwitterion + ATP in the intracellular. D-alanine:D-alanine ligase (ADP-forming) (EC 6.3.2.4), encoded by SAMSHR1132_RS10160. KEGG R01150.
- H(+) + ADP + UDP-N-acetyl-alpha-D-muramoyl-L-alanyl-gamma-D-glutamyl-L-lysyl-D-alanyl-D-alanine + phosphate ⇌ ATP + D-alanyl-D-alanine + UDP-N-acetylmuramoyl-L-alanyl-D-gamma-glutamyl-L-lysine(3-) in the intracellular. UDP-N-acetylmuramoyl-L-alanyl-D-glutamyl-L-lysine:alanyl-D-alanine ligase (ADP-forming) (EC 6.3.2.10), encoded by SAMSHR1132_RS10155. KEGG R04573.
- H(+) + ADP + UDP-N-acetylmuramoyl-L-alanyl-D-gamma-glutamyl-L-lysine(3-) + phosphate ⇌ ATP + L-lysinium(1+) + UDP-N-acetylmuramoyl-L-alanyl-D-glutamate(4-) in the intracellular. UDP-N-acetylmuramoyl-L-alanyl-D-glutamate:L-lysine gamma-ligase (ADP-forming) (EC 6.3.2.7), encoded by SAMSHR1132_RS04530. KEGG R02786.
- H(+) + ADP + phosphate + UDP-N-acetylmuramoyl-L-alanyl-D-glutamate(4-) ⇌ UDP-N-acetylmuramoyl-L-alaninate(3-) + ATP + D-glutamate in the intracellular. UDP-N-acetylmuramoyl-L-alanine:D-glutamate ligase(ADP-forming) (EC 6.3.2.9), encoded by murD. KEGG R02783.
- H(+) + UDP-N-acetylmuramoyl-L-alaninate(3-) + ADP + phosphate ⇌ ATP + L-alanine zwitterion + UDP-N-acetyl-alpha-D-muramate in the intracellular. UDP-N-acetylmuramate:L-alanine ligase (ADP-forming) (EC 6.3.2.8), encoded by murC. KEGG R03193.
- H(+) + NADH(2-) + UDP-N-acetyl-3-O-(1-carboxylatovinyl)-alpha-D-glucosamine ⇌ UDP-N-acetyl-alpha-D-muramate + NAD(+) in the intracellular. UDP-N-acetylmuramate:NADP+ oxidoreductase (EC 1.1.1.158), encoded by murB. KEGG R03191.
- H(+) + UDP-N-acetyl-3-O-(1-carboxylatovinyl)-alpha-D-glucosamine + NADPH ⇌ NADP(+) + UDP-N-acetyl-alpha-D-muramate in the intracellular. UDP-N-acetylmuramate:NADP+ oxidoreductase (EC 1.1.1.158), encoded by murB. KEGG R03192.
- H2O + Undecaprenyl diphosphate ⇌ H(+) + ditrans,octacis-undecaprenyl phosphate + phosphate in the intracellular. undecaprenyl-diphosphate phosphohydrolase (EC 3.6.1.27), encoded by SAMSHR1132_RS03315. KEGG R05627.
- undecaprenyldiphosphonato-N-acetylmuramoyl-L-alanyl-D-gamma-glutamyl-L-lysyl-D-alanyl-D-alanine + UMP(2-) ⇌ UDP-N-acetyl-alpha-D-muramoyl-L-alanyl-gamma-D-glutamyl-L-lysyl-D-alanyl-D-alanine + ditrans,octacis-undecaprenyl phosphate in the intracellular. UDPMurAc(oyl-L-Ala-D-gamma-Glu-L-Lys-D-Ala-D-Ala):undecaprenyl-phosphate phospho-N-acetylmuramoyl-pentapeptide-transferase (EC 2.7.8.13), encoded by mraY. KEGG R05629.
- UDP-N-acetylmuramoyl-L-alanyl-D-glutamyl-6-carboxy-L-lysyl-D-alanyl-D-alanine + ditrans,octacis-undecaprenyl phosphate ⇌ N-acetylmuramoyl-L-alanyl-D-glutamyl-meso-2,6-diaminopimelyl-D-alanyl-D-alanine-diphosphoundecaprenol + UMP(2-) in the intracellular. UDP-N-acetylmuramoyl-L-alanyl-gamma-D-glutamyl-meso-2,6-diaminopimeloyl-D-alanyl-D-alanine:undecaprenyl-phosphate phospho-N-acetylmuramoyl-pentapeptide-transferase (EC 2.7.8.13), encoded by mraY. KEGG R05630.
- H(+) + N-acetylmuramoyl-L-alanyl-D-glutamyl-meso-2,6-diaminopimelyl-D-alanyl-D-alanine-diphosphoundecaprenyl-N-acetylglucosamine + UDP ⇌ N-acetylmuramoyl-L-alanyl-D-glutamyl-meso-2,6-diaminopimelyl-D-alanyl-D-alanine-diphosphoundecaprenol + UDP-N-acetyl-alpha-D-glucosamine(2-) in the intracellular. UDP-N-acetyl-D-glucosamine:undecaprenyl-diphospho-N-acetylmuramoyl-L-alanyl-gamma-D-glutamyl-meso-2,6-diaminopimeloyl-D-alanyl-D-alanine 4-beta-N-acetylglucosaminlytransferase (EC 2.4.1.227), encoded by SAMSHR1132_RS06595. KEGG R05032, R06174.
- UDP-N-acetyl-alpha-D-glucosamine(2-) + phosphoenolpyruvate ⇌ UDP-N-acetyl-3-O-(1-carboxylatovinyl)-alpha-D-glucosamine + phosphate in the intracellular. Phosphoenolpyruvate:UDP-N-acetyl-D-glucosamine 1-carboxyvinyl-transferase (EC 2.5.1.7), encoded by murA or SAMSHR1132_RS10360. KEGG R00660.
- H(+) + undecaprenyldiphosphonato-N-acetyl-(N-acetylglucosaminyl)muramoyl-L-alanyl-gamma-D-glutamyl-L-lysyl-D-alanyl-D-alanine + UDP ⇌ undecaprenyldiphosphonato-N-acetylmuramoyl-L-alanyl-D-gamma-glutamyl-L-lysyl-D-alanyl-D-alanine + UDP-N-acetyl-alpha-D-glucosamine(2-) in the intracellular. UDP-N-acetyl-D-glucosamine:N-acetyl-alpha-D-muramyl(oyl-L-Ala-gamma-D-Glu-L-Lys-D-Ala-D-Ala)-diphosphoundecaprenol 4-beta-N-acetylglucosaminlytransferase (EC 2.4.1.227), encoded by SAMSHR1132_RS06595. KEGG R05662, R06173.
- undecaprenyldiphospho-N-acetyl-(N-acetylglucosaminyl)muramoyl-L-alanyl-D-isoglutaminyl-L-lysyl-D-alanyl-D-alanine + glycyl-tRNA(Gly) ⇌ undecaprenyldiphospho-N-acetyl-(N-acetylglucosaminyl)muramoyl-L-alanyl-D-isoglutaminyl-(glycyl)-L-lysyl-D-alanyl-D-alanine + tRNA(Gly) in the intracellular. glycyl-tRNA:undecaprenyl-diphospho-N-acetylmuramoyl-(N-acetylglucosamine)-L-alanyl-D-isoglutaminyl-L-lysyl-D-alanyl-D-alanine N6-glycyltransferase (EC 2.3.2.16), encoded by femX. KEGG R08776.
- undecaprenyldiphospho-N-acetyl-(N-acetylglucosaminyl)muramoyl-L-alanyl-D-isoglutaminyl-(glycyl)-L-lysyl-D-alanyl-D-alanine + 2 glycyl-tRNA(Gly) ⇌ undecaprenyldiphospho-N-acetyl-(N-acetylglucosaminyl)muramoyl-L-alanyl-D-isoglutaminyl-(glycyl)3-L-lysyl-D-alanyl-D-alanine + 2 tRNA(Gly) in the intracellular. glycyl-tRNA:undecaprenyl-diphospho-N-acetylmuramoyl-(N-acetylglucosamine)-L-alanyl-D-isoglutaminyl-L-lysyl-(glycyl)-D-alanyl-D-alanine glycyltransferase (EC 2.3.2.17), encoded by femA. KEGG R08777.
- undecaprenyldiphospho-N-acetyl-(N-acetylglucosaminyl)muramoyl-L-alanyl-D-isoglutaminyl-(glycyl)3-L-lysyl-D-alanyl-D-alanine + 2 glycyl-tRNA(Gly) ⇌ undecaprenyldiphospho-N-acetyl-(N-acetylglucosaminyl)muramoyl-L-alanyl-D-isoglutaminyl-(glycyl)5-L-lysyl-D-alanyl-D-alanine + 2 tRNA(Gly) in the intracellular. glycyl-tRNA:undecaprenyl-diphospho-N-acetylmuramoyl-(N-acetylglucosamine)-L-alanyl-D-isoglutaminyl-L-lysyl-(glycyl)3-D-alanyl-D-alanine glycyltransferase (EC 2.3.2.18), encoded by femB. KEGG R08778.

Genes: SAMSHR1132_RS10155, murC, murD, SAMSHR1132_RS10160, murA, SAMSHR1132_RS10360, murB, SAMSHR1132_RS03315, SAMSHR1132_RS06595, mraY, SAMSHR1132_RS04530, femX, femA, femB